One subsystem of universe_draft (cdanielmachado/carveme), a genome-scale metabolic model of an organism or community that the file does not name: 5 reactions.
The model file names no subsystems; reactions are grouped by the subsystem or pathway that their identifiers have in BiGG, VMH, KEGG or MetaCyc, so a group may be only a fragment of its pathway.

1. Pyruvate dehydrogenase (lipoamide), mitochondrial irreversible, EC 4.1.1.1
   H+ + Pyruvate + Thiamine diphosphate ⇌ CO2 + 2-(alpha-Hydroxyethyl)thiamine diphosphate  (mitochondria)

2. Pyruvate dehydrogenase (dihydrolipoamide acetyltransferase), EC 2.3.1.12
   CoA + S-Acetyldihydrolipoamide ⇌ Acetyl-CoA + Dihydrolipoamide  (mitochondria)

3. Pyruvate dehydrogenase (acetyl-transferring), EC 4.1.1.1
   H+ + Pyruvate + Thiamine diphosphate ⇌ 2-(alpha-Hydroxyethyl)thiamine diphosphate + CO2  (chloroplast)

4. Pyruvate dehydrogenase (lipoamide), chloroplast irreversible, EC 1.2.4.1
   2-(alpha-Hydroxyethyl)thiamine diphosphate + Lipoamide ⇌ S-Acetyldihydrolipoamide + Thiamine diphosphate  (chloroplast)

5. Pyruvate dehydrogenase (dihydrolipoamide acetyltransferase), chloroplast, EC 2.3.1.12
   S-Acetyldihydrolipoamide + CoA ⇌ Acetyl-CoA + Dihydrolipoamide  (chloroplast)

Subsystem: Glycolysis / Gluconeogenesis;Alanine and aspartate metabolism